Transport, mitochondrial in Saccharomyces cerevisiae S288C
Subsystem of iFF708 (Sophlechim/Modelagem-in-silico-de-plataformas-microbianas-em-escala-gen-mica), a genome-scale metabolic model of Saccharomyces cerevisiae S288C. It holds 60 reactions and 14 genes.

reaction | equation | compartment | EC | gene rule | PMID
Transport of L-serine, mitochondrial | L-serine_C3H7NO3 [mitochondrion] <=> L-serine_C3H7NO3 [cytosol] | several | - | - | -
Mitochondrial oxaloacetate transport protein | oxaloacetate_C4H4O5 [cytosol] <=> oxaloacetate_C4H4O5 [mitochondrion] + H(+) [mitochondrion] | several | - | OAC1 [YKL120W] | -
Transport of dethiobiotin, mitochondrial | dethiobiotin_C10H18N2O3 [cytosol] <=> dethiobiotin_C10H18N2O3 [mitochondrion] | several | - | - | -
Transport of 5,10-methylenetetrahydrofolate, mitochondrial | 5,10-methylenetetrahydrofolate_C20H23N7O6 [mitochondrion] <=> 5,10-methylenetetrahydrofolate_C20H23N7O6 [cytosol] | several | - | - | -
Transport of 3-isopropylmalate, mitochondrial | 3-isopropylmalate_C7H12O5 [mitochondrion] <=> 3-isopropylmalate_C7H12O5 [cytosol] | several | - | - | -
Transport of glycine, mitochondrial | glycine_C2H5NO2 [mitochondrion] <=> glycine_C2H5NO2 [cytosol] | several | - | - | -
Transport of (R)-2-oxoisovalerate, mitochondrial | 3-methyl-2-oxobutanoate_C5H8O3 [cytosol] <=> 3-methyl-2-oxobutanoate_C5H8O3 [mitochondrion] | several | - | - | -
Transport of NH3, mitochondrial | NH3_H3N [cytosol] <=> NH3_H3N [mitochondrion] | several | - | - | -
Transport of glutamate, mitochondrial | hydroxide_H2O [mitochondrion] + L-glutamate_C5H9NO4 [cytosol] => glutamate_C5H9NO4 [mitochondrion] | several | - | - | -
Transport of glutamate, mitochondrial | L-glutamate_C5H9NO4 [cytosol] <=> glutamate_C5H9NO4 [mitochondrion] + H(+) [mitochondrion] | several | - | - | -
Transport of ethanol, mitochondrial | ethanol_C2H6O [cytosol] <=> ethanol_C2H6O [mitochondrion] | several | - | - | -
Transport of riboflavin, mitochondrial | riboflavin_C17H20N4O6 [cytosol] <=> riboflavin_C17H20N4O6 [mitochondrion] | several | - | - | -
Transport of tetrahydrofolate, mitochondrial | tetrahydrofolate_C19H23N7O6 [mitochondrion] <=> tetrahydrofolate_C19H23N7O6 [cytosol] | several | - | - | -
Transport of methane, mitochondrial | methane_CH4 [cytosol] <=> methane_CH4 [mitochondrion] | several | - | - | -
Transport of 3-Carboxy-4-methyl-2-oxopentanoate, mitochondrial | (2S)-2-isopropyl-3-oxosuccinate_C7H10O5 [mitochondrion] <=> (2S)-2-isopropyl-3-oxosuccinate_C7H10O5 [cytosol] | several | - | - | -
Mitochondrial ornithine carrier protein | L-ornithine_C5H12N2O2 [cytosol] + H(+) [mitochondrion] <=> L-ornithine_C5H12N2O2 [mitochondrion] | several | - | ORT1 [YOR130C] | -
Mitochondrial 2-oxodicarboxylate carrier 1 | citrate_C6H8O7 [cytosol] + 2-oxoglutarate_C5H6O5 [mitochondrion] <=> citrate_C6H8O7 [mitochondrion] + 2-oxoglutarate_C5H6O5 [cytosol] | several | - | ODC1 [YPL134C] | -
Tricarboxylate transport protein | citrate_C6H8O7 [cytosol] + malate_C4H6O5 [mitochondrion] <=> malate_C4H6O5 [cytosol] + citrate_C6H8O7 [mitochondrion] | several | - | CTP1 [YBR291C] | -
Tricarboxylate transport protein | citrate_C6H8O7 [cytosol] + isocitrate_C6H8O7 [mitochondrion] <=> citrate_C6H8O7 [mitochondrion] + isocitrate_C6H8O7 [cytosol] | several | - | CTP1 [YBR291C] | -
Tricarboxylate transport protein | citrate_C6H8O7 [cytosol] + phosphoenolpyruvate_C3H5O6P [mitochondrion] <=> citrate_C6H8O7 [mitochondrion] + phosphoenolpyruvate_C3H5O6P [cytosol] | several | - | CTP1 [YBR291C] | -
Mitochondrial 2-oxodicarboxylate carrier 1 | 2-oxoglutarate_C5H6O5 [mitochondrion] + malate_C4H6O5 [cytosol] <=> malate_C4H6O5 [mitochondrion] + 2-oxoglutarate_C5H6O5 [cytosol] | several | - | ODC1 [YPL134C] | -
Mitochondrial dicarboxylate transporter | phosphate_H3O4P [mitochondrion] + malate_C4H6O5 [cytosol] <=> malate_C4H6O5 [mitochondrion] + phosphate_H3O4P [cytosol] | several | - | DIC1 [YLR348C] | -
Mitochondrial dicarboxylate transporter | malate_C4H6O5 [cytosol] + succinate_C4H6O4 [mitochondrion] <=> malate_C4H6O5 [mitochondrion] + succinate_C4H6O4 [cytosol] | several | - | DIC1 [YLR348C] | -
Mitochondrial dicarboxylate transporter | phosphate_H3O4P [mitochondrion] + succinate_C4H6O4 [cytosol] => phosphate_H3O4P [cytosol] + succinate_C4H6O4 [mitochondrion] | several | - | DIC1 [YLR348C] | -
Mitochondrial phosphate carrier protein | phosphate_H3O4P [cytosol] <=> phosphate_H3O4P [mitochondrion] + H(+) [mitochondrion] | several | - | MIR1 [YJR077C] | -
Mitochondrial phosphate carrier protein 2 | hydroxide_H2O [mitochondrion] + phosphate_H3O4P [cytosol] <=> phosphate_H3O4P [mitochondrion] | several | - | PIC2 [YER053C] | -
Transport of malonate, mitochondrial | phosphate_H3O4P [mitochondrion] + malonate_C3H4O4 [cytosol] <=> phosphate_H3O4P [cytosol] + malonate_C3H4O4 [mitochondrion] | several | - | - | -
ADP,ATP carrier protein 3 | phosphate_H3O4P [cytosol] + ATP_C10H16N5O13P3 [mitochondrion] + ADP_C10H15N5O10P2 [cytosol] => phosphate_H3O4P [mitochondrion] + ADP_C10H15N5O10P2 [mitochondrion] + H(+) [mitochondrion] + ATP_C10H16N5O13P3 [cytosol] | several | - | AAC3 [YBR085W] | -
ADP,ATP carrier protein 1 | phosphate_H3O4P [cytosol] + ATP_C10H16N5O13P3 [mitochondrion] + ADP_C10H15N5O10P2 [cytosol] => phosphate_H3O4P [mitochondrion] + ADP_C10H15N5O10P2 [mitochondrion] + H(+) [mitochondrion] + ATP_C10H16N5O13P3 [cytosol] | several | - | AAC1 [YMR056C] | -
ADP, ATP carrier protein 2 | phosphate_H3O4P [cytosol] + ATP_C10H16N5O13P3 [mitochondrion] + ADP_C10H15N5O10P2 [cytosol] => phosphate_H3O4P [mitochondrion] + ADP_C10H15N5O10P2 [mitochondrion] + H(+) [mitochondrion] + ATP_C10H16N5O13P3 [cytosol] | several | - | PET9 [YBL030C] | -
Succinate/fumarate mitochondrial transporter | fumarate_C4H4O4 [mitochondrion] + succinate_C4H6O4 [cytosol] => succinate_C4H6O4 [mitochondrion] + fumarate_C4H4O4 [cytosol] | several | - | SFC1 [YJR095W] | -
Mitochondrial 2-oxodicarboxylate carrier 2 | 2-oxoglutarate_C5H6O5 [mitochondrion] + oxaloglutarate_C7H8O7 [cytosol] <=> oxaloglutarate_C7H8O7 [mitochondrion] + 2-oxoglutarate_C5H6O5 [cytosol] | several | - | ODC2 [YOR222W] | -
Mitochondrial 2-oxodicarboxylate carrier 1 | 2-oxoglutarate_C5H6O5 [mitochondrion] + oxaloglutarate_C7H8O7 [cytosol] <=> oxaloglutarate_C7H8O7 [mitochondrion] + 2-oxoglutarate_C5H6O5 [cytosol] | several | - | ODC1 [YPL134C] | -
Transport of adenine, mitochondrial | adenine_C5H5N5 [cytosol] <=> adenine_C5H5N5 [mitochondrion] | several | - | - | -
Transport of L-proline, mitochondrial | L-proline_C5H9NO2 [mitochondrion] <=> L-proline_C5H9NO2 [cytosol] | several | - | - | -
Transport of pantetheine 4'-phosphate, mitochondrial | pantetheine 4'-phosphate_C11H23N2O7PS [cytosol] <=> pantetheine 4'-phosphate_C11H23N2O7PS [mitochondrion] | several | - | - | -
Transport of dihydrofolate, mitochondrial | dihydrofolate_C19H21N7O6 [cytosol] <=> dihydrofolate_C19H21N7O6 [mitochondrion] | several | - | - | -
Transport of acetate, mitochondrial | acetate_C2H4O2 [mitochondrion] <=> acetate_C2H4O2 [cytosol] | several | - | - | -
Transport of 5-phospho-alpha-D-ribose 1-diphosphate, mitochondrial | 5-phospho-alpha-D-ribose 1-diphosphate_C5H13O14P3 [cytosol] <=> 5-phospho-alpha-D-ribose 1-diphosphate_C5H13O14P3 [mitochondrion] | several | - | - | -
Transport of CMP, mitochondrial | CMP_C9H14N3O8P [mitochondrion] <=> CMP_C9H14N3O8P [cytosol] | several | - | - | -
Transport of (S)-3-hydroxy-3-methylglutaryl-CoA, mitochondrial | (S)-3-hydroxy-3-methylglutaryl-CoA_C27H44N7O20P3S [cytosol] <=> (S)-3-hydroxy-3-methylglutaryl-CoA_C27H44N7O20P3S [mitochondrion] | several | - | - | -
Transport of phosphatidate, mitochondrial | phosphatidate_C5H7O8PR2 [cytosol] <=> phosphatidate_C5H7O8PR2 [mitochondrion] | several | - | - | -
Transport of (R)-mevalonate, mitochondrial | (R)-mevalonate_C6H12O4 [cytosol] <=> (R)-mevalonate_C6H12O4 [mitochondrion] | several | - | - | -
Transport of L-threonine, mitochondrial | L-threonine_C4H9NO3 [mitochondrion] <=> L-threonine_C4H9NO3 [cytosol] | several | - | - | -
Transport of sulfate, mitochondrial | sulfate_H2O4S [cytosol] => sulfate_H2O4S [mitochondrion] + H(+) [mitochondrion] | several | - | - | -
Transport of 2-oxoadipate, mitochondrial | 2-oxoadipate_C6H8O5 [mitochondrion] => 2-oxoadipate_C6H8O5 [cytosol] | several | - | - | -
Transport of carnitine, mitochondrial | carnitinium_C7H15NO3 [mitochondrion] => carnitinium_C7H15NO3 [cytosol] | several | - | - | -
Mitochondrial FAD carrier protein FLX1 | FAD_C27H33N9O15P2 [cytosol] + FMN_C17H21N4O9P [mitochondrion] => FAD_C27H33N9O15P2 [mitochondrion] + FMN_C17H21N4O9P [cytosol] | several | - | FLX1 [YIL134W] | -
Transport of pyridine-2,3-dicarboxylate, mitochondrial | quinolinate_C7H5NO4 [cytosol] <=> quinolinate_C7H5NO4 [mitochondrion] | several | - | - | -
Transport of O-acetylcarnitine, mitochondrial | O-acetylcarnitine_C9H17NO4 [cytosol] => O-acetylcarnitine_C9H17NO4 [mitochondrion] | several | - | - | -
Transport of acetoacetate, mitochondrial | acetoacetate_C4H6O3 [cytosol] <=> acetoacetate_C4H6O3 [mitochondrion] | several | - | - | -
Transport of S-adenosyl-L-methionine, mitochondrial | S-adenosyl-L-methionine_C15H22N6O5S [cytosol] <=> S-adenosyl-L-methionine_C15H22N6O5S [mitochondrion] | several | - | - | -
Transport of 2-acetolactate, mitochondrial | 2-acetolactate_C5H8O4 [cytosol] <=> 2-acetolactate_C5H8O4 [mitochondrion] | several | - | - | -
Mitochondrial carnitine carrier | carnitinium_C7H15NO3 [mitochondrion] + O-acetylcarnitine_C9H17NO4 [cytosol] => carnitinium_C7H15NO3 [cytosol] + O-acetylcarnitine_C9H17NO4 [mitochondrion] | several | - | CRC1 [YOR100C] | -
Transport of O2, mitochondrial | oxygen [cytosol] <=> oxygen [mitochondrion] | several | - | - | -
Transport of S-adenosyl-L-homocysteine, mitochondrial | S-adenosyl-L-homocysteine_C14H20N6O5S [cytosol] <=> S-adenosyl-L-homocysteine_C14H20N6O5S [mitochondrion] | several | - | - | -
Transport of (R)-lactate, mitochondrial | (R)-lactate_C3H6O3 [cytosol] <=> (R)-lactate_C3H6O3 [mitochondrion] + H(+) [mitochondrion] | several | - | - | -
Transport of 2-isopropylmalate, mitochondrial | 2-isopropylmalate_C7H12O5 [cytosol] <=> 2-isopropylmalate_C7H12O5 [mitochondrion] | several | - | - | -
Transport of CO2, mitochondrial | CO2_CO2 [cytosol] <=> CO2_CO2 [mitochondrion] | several | - | - | -
Transport of pyruvate, mitochondrial | pyruvate_C3H4O3 [cytosol] <=> H(+) [mitochondrion] + pyruvate_C3H4O3 [mitochondrion] | several | - | - | -

Genes: OAC1, MIR1, ORT1, PIC2, ODC1, CTP1, FLX1, DIC1, SFC1, AAC3, AAC1, CRC1, ODC2, PET9